Purine catabolism in Anaerococcus lactolyticus S7 1 13
Subsystem of AGORA2 Anaerococcus lactolyticus S7 1 13, a genome-scale metabolic model of Anaerococcus lactolyticus S7 1 13, version 2.01. It holds 9 reactions and 8 genes.

1. 5aizc decarboxylase, EC 4.1.1.21
   5-amino-1-(5-phospho-D-ribosyl)imidazole-4-carboxylate + H+ → 5-amino-1-(5-phospho-D-ribosyl)imidazole + CO2  (cytosol)
   Genes: (HMPREF1630_RS02345 and HMPREF1630_RS02350) or HMPREF1630_RS02350 or HMPREF1630_RS02345

2. adenosine hydrolase, EC 3.2.2.8
   Adenosine + H2O → Adenine + D-ribose  (cytosol)
   Genes: HMPREF1630_RS06025

3. Purine-Nucleoside Phosphorylase (Deoxyadenosine), EC 2.4.2.1
   2-deoxyadenosine + phosphate ⇌ 2-Deoxy-D-ribose 1-phosphate + Adenine  (cytosol)
   Genes: HMPREF1630_RS04660 or HMPREF1630_RS05210

4. Purine-Nucleoside Phosphorylase (Deoxyguanosine), EC 2.4.2.1, 2.4.2.4
   Deoxyguanosine + phosphate ⇌ 2-Deoxy-D-ribose 1-phosphate + Guanine  (cytosol)
   Genes: HMPREF1630_RS04660 or HMPREF1630_RS05210

5. Purine-Nucleoside Phosphorylase (Deoxyinosine), EC 2.4.2.1, 2.4.2.4
   Deoxyinosine + phosphate ⇌ 2-Deoxy-D-ribose 1-phosphate + Hypoxanthine  (cytosol)
   Genes: HMPREF1630_RS04660 or HMPREF1630_RS05210

6. Purine-Nucleoside Phosphorylase (Inosine), EC 2.4.2.1, 2.4.2.15
   Inosine + phosphate ⇌ Hypoxanthine + alpha-D-Ribose 1-phosphate  (cytosol)
   Genes: HMPREF1630_RS05210 or HMPREF1630_RS04660

7. Purine-Nucleoside Phosphorylase (Guanosine), EC 2.4.2.1, 2.4.2.15
   Guanosine + phosphate ⇌ Guanine + alpha-D-Ribose 1-phosphate  (cytosol)
   Genes: HMPREF1630_RS05210 or HMPREF1630_RS04660

8. Guanine Deaminase, EC 3.5.4.3
   Guanine + H2O + H+ → Ammonium + Xanthine  (cytosol)
   Genes: HMPREF1630_RS01830

9. xanthine phosphoribosyltransferase, EC 2.4.2.22, 2.4.2.8
   5-Phospho-alpha-D-ribose 1-diphosphate + Xanthine → Diphosphate + Xanthosine 5-phosphate  (cytosol)
   Genes: HMPREF1630_RS03220 or HMPREF1630_RS02775

Genes: HMPREF1630_RS02345, HMPREF1630_RS02350, HMPREF1630_RS06025, HMPREF1630_RS01830, HMPREF1630_RS04660, HMPREF1630_RS05210, HMPREF1630_RS03220, HMPREF1630_RS02775